One subsystem of iHQW-TK_v2 (1) (AlCenme1/SM-GSMM-H.walsbyi), a genome-scale metabolic model of an organism or community that the file does not name: 3 reactions.
The model file names no subsystems; reactions are grouped by the subsystem or pathway that their identifiers have in BiGG, VMH, KEGG or MetaCyc, so a group may be only a fragment of its pathway.

- Flavin mononucleotide reduced C17H21N4O9P + Hexanesulfonate + O2 => FMN C17H19N4O9P + H2O + H+ + Hexanal + Sulfite in the cytosol. FMN dependent monooxygenase  hexanesulfonate, no gene assigned. Rhea 30852; KEGG R00192; MetaNetX MNXR99490, MNXR_FDMO3_1.
- Flavin mononucleotide reduced C17H21N4O9P + O2 + Taurine => Aminoacetaldehyde C2H5NO + FMN C17H19N4O9P + H2O + H+ + Sulfite in the cytosol. FMN dependent monooxygenase  taurine, no gene assigned. Rhea 93187; KEGG R00192; MetaNetX MNXR99492, MNXR_FDMO4_1.
- Flavin mononucleotide reduced C17H21N4O9P + Methanesulfonate + O2 => Formaldehyde + FMN C17H19N4O9P + H2O + H+ + Sulfite in the cytosol. FmnRD dependent monooxygenase  methanesulfonate, no gene assigned. Rhea 88440; KEGG R00192; MetaNetX MNXR99497, MNXR_FDMO_1.

Subsystem: Phosphate and sulfur